A KEGG organism pathway
Organism: Cobetia sp. 4B (Prokaryotes > Bacteria > other Gammaproteobacteria > Cobetia)
Genes are placed on KEGG's reference pathway by orthology. The organism may not use every step.

Reaction sequence 1:
(1) Pyruvate => (S)-2-Acetolactate. (S)-2-Acetolactate + CO2 <=> 2 Pyruvate (R00226, EC 2.2.1.6). Catalysed by acetolactate synthase I/II/III large subunit: H2O77_09740, H2O77_09820, H2O77_16555; acetolactate synthase I/III small subunit: ilvN (H2O77_16550).
(2) (S)-2-Acetolactate <=> 3-Hydroxy-3-methyl-2-oxobutanoic acid (R05071, EC 1.1.1.86). Catalysed by ketol-acid reductoisomerase: ilvC (H2O77_16540).
(3) 3-Hydroxy-3-methyl-2-oxobutanoic acid => (R)-2,3-Dihydroxy-3-methylbutanoate. (R)-2,3-Dihydroxy-3-methylbutanoate + NADP+ <=> 3-Hydroxy-3-methyl-2-oxobutanoic acid + NADPH + H+ (R04440, EC 1.1.1.86). Catalysed by ketol-acid reductoisomerase: ilvC.
* Alternative to steps 2-3: (S)-2-Acetolactate => (R)-2,3-Dihydroxy-3-methylbutanoate. (R)-2,3-Dihydroxy-3-methylbutanoate + NADP+ <=> (S)-2-Acetolactate + NADPH + H+ (R04439, EC 1.1.1.86). Catalysed by ketol-acid reductoisomerase: ilvC.
(4) (R)-2,3-Dihydroxy-3-methylbutanoate => 3-Methyl-2-oxobutanoic acid. (R)-2,3-Dihydroxy-3-methylbutanoate <=> 3-Methyl-2-oxobutanoic acid + H2O (R04441, EC 4.2.1.9). Catalysed by dihydroxy-acid dehydratase: ilvD (H2O77_13215).
(5) 3-Methyl-2-oxobutanoic acid <=> L-Valine. L-Valine + 2-Oxoglutarate <=> 3-Methyl-2-oxobutanoic acid + L-Glutamate (R01214, EC 2.6.1.42). Catalysed by branched-chain amino acid aminotransferase: H2O77_01370.
(6) New starting compound: 2-Oxobutanoate => (S)-2-Aceto-2-hydroxybutanoate. Pyruvate + 2-Oxobutanoate <=> (S)-2-Aceto-2-hydroxybutanoate + CO2 (R08648, EC 2.2.1.6). Catalysed by acetolactate synthase I/II/III large subunit: H2O77_09740, H2O77_09820, H2O77_16555; acetolactate synthase I/III small subunit: ilvN.
(7) (S)-2-Aceto-2-hydroxybutanoate <=> (R)-3-Hydroxy-3-methyl-2-oxopentanoate (R05069, EC 1.1.1.86). Catalysed by ketol-acid reductoisomerase: ilvC.
(8) (R)-3-Hydroxy-3-methyl-2-oxopentanoate => (R)-2,3-Dihydroxy-3-methylpentanoate. (R)-2,3-Dihydroxy-3-methylpentanoate + NADP+ <=> (R)-3-Hydroxy-3-methyl-2-oxopentanoate + NADPH + H+ (R05068, EC 1.1.1.86). Catalysed by ketol-acid reductoisomerase: ilvC.
(9) (R)-2,3-Dihydroxy-3-methylpentanoate => (S)-3-Methyl-2-oxopentanoic acid. (R)-2,3-Dihydroxy-3-methylpentanoate <=> (S)-3-Methyl-2-oxopentanoic acid + H2O (R05070, EC 4.2.1.9). Catalysed by dihydroxy-acid dehydratase: ilvD.
(10) (S)-3-Methyl-2-oxopentanoic acid <=> L-Isoleucine. L-Isoleucine + 2-Oxoglutarate <=> (S)-3-Methyl-2-oxopentanoic acid + L-Glutamate (R02199, EC 2.6.1.42). Catalysed by branched-chain amino acid aminotransferase: H2O77_01370.

Reaction sequence 2:
(1) L-Aspartate => 4-Phospho-L-aspartate. ATP + L-Aspartate <=> ADP + 4-Phospho-L-aspartate (R00480, EC 2.7.2.4). Catalysed by aspartate kinase: H2O77_15660.
(2) 4-Phospho-L-aspartate => L-Aspartate 4-semialdehyde. L-Aspartate 4-semialdehyde + Orthophosphate + NADP+ <=> 4-Phospho-L-aspartate + NADPH + H+ (R02291, EC 1.2.1.11). Catalysed by aspartate-semialdehyde dehydrogenase: asd (H2O77_05070).
(3) L-Aspartate 4-semialdehyde => (2S,4S)-4-Hydroxy-2,3,4,5-tetrahydrodipicolinate. L-Aspartate 4-semialdehyde + Pyruvate <=> (2S,4S)-4-Hydroxy-2,3,4,5-tetrahydrodipicolinate + H2O (R10147, EC 4.3.3.7). Catalysed by 4-hydroxy-tetrahydrodipicolinate synthase: H2O77_15190.
(4) (2S,4S)-4-Hydroxy-2,3,4,5-tetrahydrodipicolinate => 2,3,4,5-Tetrahydrodipicolinate. 2,3,4,5-Tetrahydrodipicolinate + NAD+ + H2O <=> (2S,4S)-4-Hydroxy-2,3,4,5-tetrahydrodipicolinate + NADH + H+ (R04198, EC 1.17.1.8). Catalysed by 4-hydroxy-tetrahydrodipicolinate reductase: dapB (H2O77_00670). Alternatively: 2,3,4,5-Tetrahydrodipicolinate + NADP+ + H2O <=> (2S,4S)-4-Hydroxy-2,3,4,5-tetrahydrodipicolinate + NADPH + H+ (R04199, EC 1.17.1.8). Catalysed by 4-hydroxy-tetrahydrodipicolinate reductase: dapB.
(5) 2,3,4,5-Tetrahydrodipicolinate => N-Succinyl-2-L-amino-6-oxoheptanedioate. Succinyl-CoA + 2,3,4,5-Tetrahydrodipicolinate + H2O <=> CoA + N-Succinyl-2-L-amino-6-oxoheptanedioate (R04365, EC 2.3.1.117). Catalysed by 2,3,4,5-tetrahydropyridine-2,6-dicarboxylate N-succinyltransferase: dapD (H2O77_16015).
(6) N-Succinyl-2-L-amino-6-oxoheptanedioate => N-Succinyl-LL-2,6-diaminoheptanedioate. N-Succinyl-LL-2,6-diaminoheptanedioate + 2-Oxoglutarate <=> N-Succinyl-2-L-amino-6-oxoheptanedioate + L-Glutamate (R04475, EC 2.6.1.17). Catalysed by N-succinyldiaminopimelate aminotransferase: dapC (H2O77_16005).
(7) N-Succinyl-LL-2,6-diaminoheptanedioate => LL-2,6-Diaminoheptanedioate. N-Succinyl-LL-2,6-diaminoheptanedioate + H2O <=> Succinate + LL-2,6-Diaminoheptanedioate (R02734, EC 3.5.1.18). Catalysed by succinyl-diaminopimelate desuccinylase: dapE (H2O77_16020).
(8) LL-2,6-Diaminoheptanedioate <=> meso-2,6-Diaminoheptanedioate (R02735, EC 5.1.1.7). Catalysed by diaminopimelate epimerase: dapF (H2O77_00545).
(9) meso-2,6-Diaminoheptanedioate => L-Lysine. meso-2,6-Diaminoheptanedioate <=> L-Lysine + CO2 (R00451, EC 4.1.1.20). Catalysed by diaminopimelate decarboxylase: lysA (H2O77_00550).

Reaction sequence 3:
(1) 5-Phospho-alpha-D-ribose 1-diphosphate => 1-(5-Phospho-D-ribosyl)-ATP. 1-(5-Phospho-D-ribosyl)-ATP + Diphosphate <=> ATP + 5-Phospho-alpha-D-ribose 1-diphosphate (R01071, EC 2.4.2.17). Catalysed by ATP phosphoribosyltransferase: H2O77_03500; ATP phosphoribosyltransferase regulatory subunit: H2O77_05615.
(2) 1-(5-Phospho-D-ribosyl)-ATP => Phosphoribosyl-AMP. 1-(5-Phospho-D-ribosyl)-ATP + H2O <=> Phosphoribosyl-AMP + Diphosphate (R04035, EC 3.6.1.31). Catalysed by phosphoribosyl-ATP pyrophosphohydrolase: H2O77_15820.
(3) Phosphoribosyl-AMP => 5-(5-Phospho-D-ribosylaminoformimino)-1-(5-phosphoribosyl)-imidazole-4-carboxamide. Phosphoribosyl-AMP + H2O <=> 5-(5-Phospho-D-ribosylaminoformimino)-1-(5-phosphoribosyl)-imidazole-4-carboxamide (R04037, EC 3.5.4.19). Catalysed by phosphoribosyl-AMP cyclohydrolase: hisI (H2O77_09010).
(4) 5-(5-Phospho-D-ribosylaminoformimino)-1-(5-phosphoribosyl)-imidazole-4-carboxamide <=> N-(5'-Phospho-D-1'-ribulosylformimino)-5-amino-1-(5''-phospho-D-ribosyl)-4-imidazolecarboxamide (R04640, EC 5.3.1.16). Catalysed by phosphoribosylformimino-5-aminoimidazole carboxamide ribotide isomerase: hisA (H2O77_00975).
(5) N-(5'-Phospho-D-1'-ribulosylformimino)-5-amino-1-(5''-phospho-D-ribosyl)-4-imidazolecarboxamide => D-erythro-1-(Imidazol-4-yl)glycerol 3-phosphate. N-(5'-Phospho-D-1'-ribulosylformimino)-5-amino-1-(5''-phospho-D-ribosyl)-4-imidazolecarboxamide + L-Glutamine <=> D-erythro-1-(Imidazol-4-yl)glycerol 3-phosphate + 1-(5'-Phosphoribosyl)-5-amino-4-imidazolecarboxamide + L-Glutamate (R04558, EC 4.3.2.10). Catalysed by imidazole glycerol-phosphate synthase subunit HisF: hisF (H2O77_00970); imidazole glycerol-phosphate synthase subunit HisH: hisH (H2O77_00980).
(6) D-erythro-1-(Imidazol-4-yl)glycerol 3-phosphate => 3-(Imidazol-4-yl)-2-oxopropyl phosphate. D-erythro-1-(Imidazol-4-yl)glycerol 3-phosphate <=> 3-(Imidazol-4-yl)-2-oxopropyl phosphate + H2O (R03457, EC 4.2.1.19). Catalysed by imidazoleglycerol-phosphate dehydratase: hisB (H2O77_00985).
(7) 3-(Imidazol-4-yl)-2-oxopropyl phosphate => L-Histidinol phosphate. L-Histidinol phosphate + 2-Oxoglutarate <=> 3-(Imidazol-4-yl)-2-oxopropyl phosphate + L-Glutamate (R03243, EC 2.6.1.9). Catalysed by histidinol-phosphate aminotransferase: H2O77_00365, H2O77_00915, H2O77_07340.
(8) L-Histidinol phosphate => L-Histidinol. L-Histidinol phosphate + H2O <=> L-Histidinol + Orthophosphate (R03013, EC 3.1.3.15). Catalysed by histidinol-phosphatase: H2O77_13655, H2O77_13905.
(9) L-Histidinol => L-Histidinal. L-Histidinol + NAD+ <=> L-Histidinal + NADH + H+ (R03012, EC 1.1.1.23). Catalysed by histidinol dehydrogenase: hisD (H2O77_03505).
(10) L-Histidinal => L-Histidine. L-Histidinal + H2O + NAD+ <=> L-Histidine + NADH + H+ (R01163, EC 1.1.1.23). Catalysed by histidinol dehydrogenase: hisD.

Reaction sequence 4:
(1) Phosphoenolpyruvate + D-Erythrose 4-phosphate => 2-Dehydro-3-deoxy-D-arabino-heptonate 7-phosphate. Phosphoenolpyruvate + D-Erythrose 4-phosphate + H2O <=> 2-Dehydro-3-deoxy-D-arabino-heptonate 7-phosphate + Orthophosphate (R01826, EC 2.5.1.54). Catalysed by 3-deoxy-7-phosphoheptulonate synthase: H2O77_04585, H2O77_15860.
(2) 2-Dehydro-3-deoxy-D-arabino-heptonate 7-phosphate => 3-Dehydroquinate. 2-Dehydro-3-deoxy-D-arabino-heptonate 7-phosphate <=> 3-Dehydroquinate + Orthophosphate (R03083, EC 4.2.3.4). Catalysed by 3-dehydroquinate synthase: aroB (H2O77_15720).
(3) 3-Dehydroquinate => 3-Dehydroshikimate. 3-Dehydroquinate <=> 3-Dehydroshikimate + H2O (R03084, EC 4.2.1.10). Catalysed by 3-dehydroquinate dehydratase II: aroQ (H2O77_04050).
(4) 3-Dehydroshikimate => Shikimate. Shikimate + NADP+ <=> 3-Dehydroshikimate + NADPH + H+ (R02413, EC 1.1.1.25). Catalysed by shikimate dehydrogenase: aroE (H2O77_14945).
(5) Shikimate => Shikimate 3-phosphate. ATP + Shikimate <=> ADP + Shikimate 3-phosphate (R02412, EC 2.7.1.71). Catalysed by shikimate kinase: aroK (H2O77_15725).
(6) Shikimate 3-phosphate => 5-O-(1-Carboxyvinyl)-3-phosphoshikimate. Phosphoenolpyruvate + Shikimate 3-phosphate <=> Orthophosphate + 5-O-(1-Carboxyvinyl)-3-phosphoshikimate (R03460, EC 2.5.1.19). Catalysed by cyclohexadieny/prephenate dehydrogenase / 3-phosphoshikimate 1-carboxyvinyltransferase: H2O77_13730.
(7) 5-O-(1-Carboxyvinyl)-3-phosphoshikimate => Chorismate. 5-O-(1-Carboxyvinyl)-3-phosphoshikimate <=> Chorismate + Orthophosphate (R01714, EC 4.2.3.5). Catalysed by chorismate synthase: aroC (H2O77_05025).

Reaction sequence 5:
(1) Chorismate => Anthranilate. Chorismate + Ammonia <=> Anthranilate + Pyruvate + H2O (R00985, EC 4.1.3.27). Catalysed by anthranilate synthase component I: H2O77_03080; anthranilate synthase component II: H2O77_03085. Alternatively: Chorismate + L-Glutamine <=> Anthranilate + Pyruvate + L-Glutamate (R00986, EC 4.1.3.27). Catalysed by anthranilate synthase component I: H2O77_03080; anthranilate synthase component II: H2O77_03085.
(2) Anthranilate => N-(5-Phospho-D-ribosyl)anthranilate. N-(5-Phospho-D-ribosyl)anthranilate + Diphosphate <=> Anthranilate + 5-Phospho-alpha-D-ribose 1-diphosphate (R01073, EC 2.4.2.18). Catalysed by anthranilate phosphoribosyltransferase: trpD (H2O77_03090).
(3) N-(5-Phospho-D-ribosyl)anthranilate <=> 1-(2-Carboxyphenylamino)-1-deoxy-D-ribulose 5-phosphate (R03509, EC 5.3.1.24). Catalysed by phosphoribosylanthranilate isomerase: H2O77_05085.
(4) 1-(2-Carboxyphenylamino)-1-deoxy-D-ribulose 5-phosphate => Indoleglycerol phosphate. 1-(2-Carboxyphenylamino)-1-deoxy-D-ribulose 5-phosphate <=> Indoleglycerol phosphate + CO2 + H2O (R03508, EC 4.1.1.48). Catalysed by indole-3-glycerol phosphate synthase: trpC (H2O77_03095).
(5) Indoleglycerol phosphate => L-Tryptophan. L-Serine + Indoleglycerol phosphate <=> L-Tryptophan + D-Glyceraldehyde 3-phosphate + H2O (R02722, EC 4.2.1.20). Catalysed by tryptophan synthase alpha chain: H2O77_05155; tryptophan synthase beta chain: trpB (H2O77_05150).

Reaction sequence 6:
(1) Glycerone phosphate <=> D-Glyceraldehyde 3-phosphate. D-Glyceraldehyde 3-phosphate <=> Glycerone phosphate (R01015, EC 5.3.1.1). Catalysed by triosephosphate isomerase (TIM): H2O77_00715.
(2) D-Glyceraldehyde 3-phosphate <=> 3-Phospho-D-glyceroyl phosphate. D-Glyceraldehyde 3-phosphate + Orthophosphate + NAD+ <=> 3-Phospho-D-glyceroyl phosphate + NADH + H+ (R01061, EC 1.2.1.12). Catalysed by glyceraldehyde 3-phosphate dehydrogenase (phosphorylating): H2O77_04280, gap (H2O77_13560).
(3) 3-Phospho-D-glyceroyl phosphate <=> 3-Phospho-D-glycerate. ATP + 3-Phospho-D-glycerate <=> ADP + 3-Phospho-D-glyceroyl phosphate (R01512, EC 2.7.2.3). Catalysed by phosphoglycerate kinase: H2O77_17230.
(4) 3-Phospho-D-glycerate <=> 2-Phospho-D-glycerate. 2-Phospho-D-glycerate <=> 3-Phospho-D-glycerate (R01518, EC 5.4.2.12). Catalysed by 2,3-bisphosphoglycerate-independent phosphoglycerate mutase: H2O77_00170.
(5) 2-Phospho-D-glycerate <=> Phosphoenolpyruvate. 2-Phospho-D-glycerate <=> Phosphoenolpyruvate + H2O (R00658, EC 4.2.1.11). Catalysed by enolase 1/2/3: eno (H2O77_15695).
(6) Phosphoenolpyruvate => Pyruvate. ATP + Pyruvate <=> ADP + Phosphoenolpyruvate (R00200, EC 2.7.1.40). Catalysed by pyruvate kinase: pyk (H2O77_04220).

Reaction sequence 7:
(1) L-Aspartate => 4-Phospho-L-aspartate. Reaction R00480 (H2O77_15660), as in step 1 of reaction sequence 2.
(2) 4-Phospho-L-aspartate => L-Aspartate 4-semialdehyde. Reaction R02291 (asd), as in step 2 of reaction sequence 2.
(3) L-Aspartate 4-semialdehyde => L-Homoserine. L-Homoserine + NAD+ <=> L-Aspartate 4-semialdehyde + NADH + H+ (R01773, EC 1.1.1.3). Catalysed by homoserine dehydrogenase: H2O77_16285. Alternatively: L-Homoserine + NADP+ <=> L-Aspartate 4-semialdehyde + NADPH + H+ (R01775, EC 1.1.1.3). Catalysed by homoserine dehydrogenase: H2O77_16285.
(4) L-Homoserine => O-Phospho-L-homoserine. ATP + L-Homoserine <=> ADP + O-Phospho-L-homoserine (R01771, EC 2.7.1.39). Catalysed by homoserine kinase type II: H2O77_01070.
(5) O-Phospho-L-homoserine => L-Threonine. O-Phospho-L-homoserine + H2O <=> L-Threonine + Orthophosphate (R01466, EC 4.2.3.1). Catalysed by threonine synthase: H2O77_16280.

Reaction sequence 8:
(1) D-Fructose 6-phosphate + D-Glyceraldehyde 3-phosphate <=> D-Erythrose 4-phosphate + D-Xylulose 5-phosphate (R01067, EC 2.2.1.1). Catalysed by transketolase: tkt (H2O77_17220).
(2) D-Erythrose 4-phosphate + D-Fructose 6-phosphate <=> Sedoheptulose 7-phosphate + D-Glyceraldehyde 3-phosphate. Sedoheptulose 7-phosphate + D-Glyceraldehyde 3-phosphate <=> D-Erythrose 4-phosphate + D-Fructose 6-phosphate (R08575, EC 2.2.1.2). Catalysed by transaldolase: tal (H2O77_02720).
(3) Sedoheptulose 7-phosphate + D-Glyceraldehyde 3-phosphate <=> D-Ribose 5-phosphate + D-Xylulose 5-phosphate (R01641, EC 2.2.1.1). Catalysed by transketolase: tkt.
(4) D-Xylulose 5-phosphate <=> D-Ribulose 5-phosphate. D-Ribulose 5-phosphate <=> D-Xylulose 5-phosphate (R01529, EC 5.1.3.1). Catalysed by ribulose-phosphate 3-epimerase: rpe (H2O77_03060).
(5) D-Ribulose 5-phosphate <=> D-Ribose 5-phosphate. D-Ribose 5-phosphate <=> D-Ribulose 5-phosphate (R01056, EC 5.3.1.6). Catalysed by ribose 5-phosphate isomerase A: rpiA (H2O77_00115).

Reaction sequence 9:
(1) 3-Phospho-D-glycerate <=> 3-Phosphonooxypyruvate. 3-Phospho-D-glycerate + NAD+ <=> 3-Phosphonooxypyruvate + NADH + H+ (R01513, EC 1.1.1.95). Catalysed by D-3-phosphoglycerate dehydrogenase / 2-oxoglutarate reductase: serA (H2O77_00230), H2O77_11260.
(2) 3-Phosphonooxypyruvate <=> O-Phospho-L-serine. O-Phospho-L-serine + 2-Oxoglutarate <=> 3-Phosphonooxypyruvate + L-Glutamate (R04173, EC 2.6.1.52). Catalysed by phosphoserine aminotransferase: serC (H2O77_13740).
(3) O-Phospho-L-serine => L-Serine. O-Phospho-L-serine + H2O <=> L-Serine + Orthophosphate (R00582, EC 3.1.3.3). Catalysed by phosphoserine phosphatase: serB (H2O77_05505).

Reaction sequence 10:
(1) Oxaloacetate + Acetyl-CoA => Citrate. Citrate + CoA <=> Acetyl-CoA + H2O + Oxaloacetate (R00351, EC 2.3.3.1, 2.3.3.5). Catalysed by citrate synthase: gltA (H2O77_02515); 2-methylcitrate synthase: prpC (H2O77_02820).
(2) Citrate => Isocitrate. Citrate <=> cis-Aconitate + H2O (R01325, EC 4.2.1.3). Catalysed by aconitate hydratase: acnA (H2O77_16055); aconitate hydratase 2 / 2-methylisocitrate dehydratase: acnB (H2O77_12770). Then: Isocitrate <=> cis-Aconitate + H2O (R01900, EC 4.2.1.3). Catalysed by aconitate hydratase: acnA; aconitate hydratase 2 / 2-methylisocitrate dehydratase: acnB. Alternatively: Citrate <=> Isocitrate (R01324, EC 4.2.1.3). Catalysed by aconitate hydratase: acnA; aconitate hydratase 2 / 2-methylisocitrate dehydratase: acnB.
(3) Isocitrate => 2-Oxoglutarate. Isocitrate + NADP+ <=> Oxalosuccinate + NADPH + H+ (R01899, EC 1.1.1.42). Catalysed by isocitrate dehydrogenase: icd (H2O77_13975). Then: Oxalosuccinate <=> 2-Oxoglutarate + CO2 (R00268, EC 1.1.1.42). Catalysed by isocitrate dehydrogenase: icd. Alternatively: Isocitrate + NADP+ <=> 2-Oxoglutarate + CO2 + NADPH + H+ (R00267, EC 1.1.1.42). Catalysed by isocitrate dehydrogenase: icd.

Reaction sequence 11:
(1) L-Glutamate => L-Glutamyl 5-phosphate. ATP + L-Glutamate <=> ADP + L-Glutamyl 5-phosphate (R00239, EC 2.7.2.11). Catalysed by glutamate 5-kinase: H2O77_16700.
(2) L-Glutamyl 5-phosphate => L-Glutamate 5-semialdehyde. L-Glutamate 5-semialdehyde + Orthophosphate + NADP+ <=> L-Glutamyl 5-phosphate + NADPH + H+ (R03313, EC 1.2.1.41). Catalysed by glutamate-5-semialdehyde dehydrogenase: H2O77_04120.
(3) L-Glutamate 5-semialdehyde => (S)-1-Pyrroline-5-carboxylate. L-Glutamate 5-semialdehyde <=> (S)-1-Pyrroline-5-carboxylate + H2O (R03314). Non-enzymatic.
(4) (S)-1-Pyrroline-5-carboxylate => L-Proline. L-Proline + NADP+ <=> (S)-1-Pyrroline-5-carboxylate + NADPH + H+ (R01251, EC 1.5.1.2). Catalysed by pyrroline-5-carboxylate reductase: H2O77_00865, H2O77_03900.

Reaction sequence 12:
(1) Carbamoyl phosphate + L-Ornithine => L-Citrulline. Carbamoyl phosphate + L-Ornithine <=> Orthophosphate + L-Citrulline (R01398, EC 2.1.3.3). Catalysed by ornithine carbamoyltransferase: argF (H2O77_13100).
(2) L-Citrulline + L-Aspartate => N-(L-Arginino)succinate. ATP + L-Citrulline + L-Aspartate <=> AMP + Diphosphate + N-(L-Arginino)succinate (R01954, EC 6.3.4.5). Catalysed by argininosuccinate synthase: H2O77_13085.
(3) N-(L-Arginino)succinate => L-Arginine + Fumarate. N-(L-Arginino)succinate <=> Fumarate + L-Arginine (R01086, EC 4.3.2.1). Catalysed by argininosuccinate lyase: argH (H2O77_00560).

Reaction sequence 13:
(1) L-Serine => O-Acetyl-L-serine. L-Serine + Acetyl-CoA <=> O-Acetyl-L-serine + CoA (R00586, EC 2.3.1.30). Catalysed by serine O-acetyltransferase: cysE (H2O77_14850).
(2) O-Acetyl-L-serine + Hydrogen sulfide => L-Cysteine. O-Acetyl-L-serine + Hydrogen sulfide <=> L-Cysteine + Acetate (R00897, EC 2.5.1.47). Catalysed by cysteine synthase: cysK (H2O77_02685).

Reaction sequence 14 (genes listed for only part of it):
(1) L-Aspartate => 4-Phospho-L-aspartate. Reaction R00480 (H2O77_15660), as in step 1 of reaction sequence 2.
(2) 4-Phospho-L-aspartate => L-Aspartate 4-semialdehyde. Reaction R02291 (asd), as in step 2 of reaction sequence 2.
(3) L-Aspartate 4-semialdehyde => L-Homoserine. Reaction R01773 (H2O77_16285), as in step 3 of reaction sequence 7. Alternatively: Reaction R01775 (H2O77_16285), as in step 3 of reaction sequence 7.
(4) L-Homoserine => O-Succinyl-L-homoserine. Succinyl-CoA + L-Homoserine <=> CoA + O-Succinyl-L-homoserine (R01777, EC 2.3.1.46). Catalysed by homoserine O-acetyltransferase/O-succinyltransferase: H2O77_00855.
(5) O-Succinyl-L-homoserine => L-Cystathionine. Reaction R03260. No gene is listed for this step.
(6) From the product of step 3: L-Homoserine => O-Phospho-L-homoserine. Reaction R01771 (H2O77_01070), as in step 4 of reaction sequence 7.
(7) O-Phospho-L-homoserine => L-Cystathionine. Reaction R13363. No gene is listed for this step.
(8) L-Cystathionine => L-Homocysteine. L-Cystathionine + H2O <=> L-Homocysteine + Ammonia + Pyruvate (R01286, EC 4.4.1.13). Catalysed by cysteine-S-conjugate beta-lyase: H2O77_16415.
(9) L-Homocysteine => L-Methionine. 5-Methyltetrahydrofolate + L-Homocysteine <=> Tetrahydrofolate + L-Methionine (R00946, EC 2.1.1.13). Catalysed by 5-methyltetrahydrofolate--homocysteine methyltransferase: metH (H2O77_09095). Alternatively: 5-Methyltetrahydropteroyltri-L-glutamate + L-Homocysteine <=> Tetrahydropteroyltri-L-glutamate + L-Methionine (R04405, EC 2.1.1.14). Catalysed by 5-methyltetrahydropteroyltriglutamate--homocysteine methyltransferase: H2O77_06495.

Reaction sequence 15 (genes listed for only part of it):
(1) L-Glutamate => N-Acetyl-L-glutamate. Acetyl-CoA + L-Glutamate <=> CoA + N-Acetyl-L-glutamate (R00259, EC 2.3.1.1). Catalysed by glutamate N-acetyltransferase / amino-acid N-acetyltransferase: argJ (H2O77_03685); amino-acid N-acetyltransferase: argA (H2O77_01930); N-acetylglutamate synthase: H2O77_15600.
(2) N-Acetyl-L-glutamate => N-Acetyl-L-glutamate 5-phosphate. ATP + N-Acetyl-L-glutamate <=> ADP + N-Acetyl-L-glutamate 5-phosphate (R02649, EC 2.7.2.8). Catalysed by acetylglutamate kinase: argB (H2O77_16130).
(3) N-Acetyl-L-glutamate 5-phosphate => N-Acetyl-L-glutamate 5-semialdehyde. N-Acetyl-L-glutamate 5-semialdehyde + Orthophosphate + NADP+ <=> N-Acetyl-L-glutamate 5-phosphate + NADPH + H+ (R03443, EC 1.2.1.38). Catalysed by N-acetyl-gamma-glutamyl-phosphate reductase: H2O77_17650.
(4) N-Acetyl-L-glutamate 5-semialdehyde => N-Acetylornithine. Reaction R02283. No gene is listed for this step.
(5) N-Acetylornithine + Carbamoyl phosphate => N-Acetyl-L-citrulline. Reaction R07245. No gene is listed for this step.
(6) N-Acetyl-L-citrulline => L-Citrulline. N-Acetyl-L-citrulline + H2O <=> Acetate + L-Citrulline (R09107, EC 3.5.1.16). Catalysed by acetylornithine deacetylase: argE (H2O77_12550), argE (H2O77_14360).
(7) L-Citrulline + L-Aspartate => N-(L-Arginino)succinate. Reaction R01954 (H2O77_13085), as in step 2 of reaction sequence 12.
(8) N-(L-Arginino)succinate => L-Arginine + Fumarate. Reaction R01086 (argH), as in step 3 of reaction sequence 12.

Reaction sequence 16 (genes listed for only part of it):
(1) L-Glutamate => N-Acetyl-L-glutamate. Reaction R00259 (argJ, argA, H2O77_15600), as in step 1 of reaction sequence 15.
(2) N-Acetyl-L-glutamate => N-Acetyl-L-glutamate 5-phosphate. Reaction R02649 (argB), as in step 2 of reaction sequence 15.
(3) N-Acetyl-L-glutamate 5-phosphate => N-Acetyl-L-glutamate 5-semialdehyde. Reaction R03443 (H2O77_17650), as in step 3 of reaction sequence 15.
(4) N-Acetyl-L-glutamate 5-semialdehyde => N-Acetylornithine. Reaction R02283. No gene is listed for this step.
(5) N-Acetylornithine => L-Ornithine. N-Acetylornithine + H2O <=> Acetate + L-Ornithine (R00669, EC 3.5.1.16). Catalysed by acetylornithine deacetylase: argE. Alternatively: N-Acetylornithine + L-Glutamate <=> L-Ornithine + N-Acetyl-L-glutamate (R02282, EC 2.3.1.35). Catalysed by glutamate N-acetyltransferase / amino-acid N-acetyltransferase: argJ.

Reaction sequence 17 (genes listed for only part of it):
(1) Pyruvate => (R)-2-Methylmalate. Reaction R07399. No gene is listed for this step.
(2) (R)-2-Methylmalate => 2-Methylmaleate. (R)-2-Methylmalate <=> 2-Methylmaleate + H2O (R03896, EC 4.2.1.35). Catalysed by 3-isopropylmalate/(R)-2-methylmalate dehydratase large subunit: leuC (H2O77_05055); 3-isopropylmalate/(R)-2-methylmalate dehydratase small subunit: leuD (H2O77_05060).
(3) 2-Methylmaleate => D-erythro-3-Methylmalate. 2-Methylmaleate + H2O <=> D-erythro-3-Methylmalate (R03898, EC 4.2.1.35). Catalysed by 3-isopropylmalate/(R)-2-methylmalate dehydratase large subunit: leuC; 3-isopropylmalate/(R)-2-methylmalate dehydratase small subunit: leuD.
(4) D-erythro-3-Methylmalate => 2-Oxobutanoate. 2-Oxobutanoate + CO2 + NADH + H+ <=> D-erythro-3-Methylmalate + NAD+ (R00994, EC 1.1.1.85). Catalysed by 3-isopropylmalate dehydrogenase: leuB (H2O77_05065).

Reaction sequence 18 (genes listed for only part of it):
(1) L-Methionine => S-Adenosyl-L-methionine. Orthophosphate + Diphosphate + S-Adenosyl-L-methionine <=> ATP + L-Methionine + H2O (R00177, EC 2.5.1.6). Catalysed by S-adenosylmethionine synthetase: H2O77_17215.
(2) S-Adenosyl-L-methionine => S-Adenosyl-L-homocysteine. Reaction R10404. No gene is listed for this step.
(3) S-Adenosyl-L-homocysteine => S-Ribosyl-L-homocysteine. S-Adenosyl-L-homocysteine + H2O <=> S-Ribosyl-L-homocysteine + Adenine (R00194, EC 3.2.2.9). Catalysed by adenosylhomocysteine nucleosidase: mtnN (H2O77_12730).
(4) S-Ribosyl-L-homocysteine => L-Homocysteine. S-Ribosyl-L-homocysteine <=> (S)-4,5-Dihydroxypentane-2,3-dione + L-Homocysteine (R01291, EC 4.4.1.21). Catalysed by S-ribosylhomocysteine lyase: luxS (H2O77_00030).
(5) L-Homocysteine => L-Cystathionine. Reaction R10305. No gene is listed for this step.
(6) L-Cystathionine => L-Cysteine. Reaction R01001. No gene is listed for this step.

Reaction sequence 19 (genes listed for only part of it):
(1) Chorismate <=> Prephenate (R01715, EC 5.4.99.5). Catalysed by chorismate mutase / prephenate dehydratase: pheA (H2O77_13735).
(2) Prephenate => L-Arogenate. Reaction R01731. No gene is listed for this step.
(3) L-Arogenate => L-Tyrosine. L-Arogenate + NAD+ <=> L-Tyrosine + CO2 + NADH + H+ (R00732, EC 1.3.1.43). Catalysed by cyclohexadieny/prephenate dehydrogenase / 3-phosphoshikimate 1-carboxyvinyltransferase: H2O77_13730.

Reaction sequence 20 (genes listed for only part of it):
(1) D-Ribulose 5-phosphate + Formaldehyde <=> D-arabino-Hex-3-ulose 6-phosphate. Reaction R05338. No gene is listed for this step.
(2) D-arabino-Hex-3-ulose 6-phosphate <=> D-Fructose 6-phosphate. Reaction R05339. No gene is listed for this step.
(3) D-Fructose 6-phosphate <=> D-Fructose 1,6-bisphosphate. ATP + D-Fructose 6-phosphate <=> ADP + D-Fructose 1,6-bisphosphate (R00756, EC 2.7.1.11). Catalysed by ATP-dependent phosphofructokinase / diphosphate-dependent phosphofructokinase: H2O77_04080.
(4) D-Fructose 1,6-bisphosphate <=> D-Glyceraldehyde 3-phosphate. D-Fructose 1,6-bisphosphate <=> Glycerone phosphate + D-Glyceraldehyde 3-phosphate (R01068, EC 4.1.2.13). Catalysed by fructose-bisphosphate aldolase, class II: H2O77_17235.

Further reactions:
* L-Threonine => 2-Oxobutanoate. L-Threonine <=> 2-Oxobutanoate + Ammonia (R00996, EC 4.3.1.19). Catalysed by threonine dehydratase: ilvA (H2O77_00120), H2O77_13915.
* Prephenate => Phenylpyruvate. Prephenate <=> Phenylpyruvate + H2O + CO2 (R01373, EC 4.2.1.51, 4.2.1.91). Catalysed by cyclohexadienyl dehydratase: H2O77_05010; chorismate mutase / prephenate dehydratase: pheA.
* Phenylpyruvate => L-Phenylalanine. L-Phenylalanine + 2-Oxoglutarate <=> Phenylpyruvate + L-Glutamate (R00694, EC 2.6.1.1, 2.6.1.9). Catalysed by aspartate aminotransferase: H2O77_12600; histidinol-phosphate aminotransferase: H2O77_00365, H2O77_00915, H2O77_07340.
* Prephenate => 3-(4-Hydroxyphenyl)pyruvate. Prephenate + NAD+ <=> 3-(4-Hydroxyphenyl)pyruvate + CO2 + NADH + H+ (R01728, EC 1.3.1.12). Catalysed by cyclohexadieny/prephenate dehydrogenase / 3-phosphoshikimate 1-carboxyvinyltransferase: H2O77_13730.
* 3-(4-Hydroxyphenyl)pyruvate => L-Tyrosine. L-Tyrosine + 2-Oxoglutarate <=> 3-(4-Hydroxyphenyl)pyruvate + L-Glutamate (R00734, EC 2.6.1.1, 2.6.1.9). Catalysed by aspartate aminotransferase: H2O77_12600; histidinol-phosphate aminotransferase: H2O77_00365, H2O77_00915, H2O77_07340.
* L-Arogenate => L-Phenylalanine. L-Arogenate <=> L-Phenylalanine + H2O + CO2 (R00691, EC 4.2.1.51, 4.2.1.91). Catalysed by cyclohexadienyl dehydratase: H2O77_05010; chorismate mutase / prephenate dehydratase: pheA.
* D-Ribose 5-phosphate => 5-Phospho-alpha-D-ribose 1-diphosphate. ATP + D-Ribose 5-phosphate <=> AMP + 5-Phospho-alpha-D-ribose 1-diphosphate (R01049, EC 2.7.6.1). Catalysed by ribose-phosphate pyrophosphokinase: H2O77_03225.
* L-Aspartate 4-semialdehyde => L-2,4-Diaminobutanoate. L-Glutamate + L-Aspartate 4-semialdehyde <=> 2-Oxoglutarate + L-2,4-Diaminobutanoate (R06977, EC 2.6.1.76). Catalysed by diaminobutyrate-2-oxoglutarate transaminase: ectB (H2O77_09075).
* Pyruvate => Oxaloacetate. ATP + Pyruvate + HCO3- <=> ADP + Orthophosphate + Oxaloacetate (R00344, EC 6.4.1.1). Catalysed by pyruvate carboxylase subunit A: H2O77_04185; pyruvate carboxylase subunit B: oadA (H2O77_04190).
* 3-Methyl-2-oxobutanoic acid => alpha-Isopropylmalate. alpha-Isopropylmalate + CoA <=> Acetyl-CoA + 3-Methyl-2-oxobutanoic acid + H2O (R01213, EC 2.3.3.13). Catalysed by 2-isopropylmalate synthase: H2O77_12525.
* alpha-Isopropylmalate => (2R,3S)-3-Isopropylmalate. (2R,3S)-3-Isopropylmalate <=> alpha-Isopropylmalate (R10170, EC 4.2.1.33). Catalysed by 3-isopropylmalate/(R)-2-methylmalate dehydratase large subunit: leuC; 3-isopropylmalate/(R)-2-methylmalate dehydratase small subunit: leuD.
* (2R,3S)-3-Isopropylmalate => 4-Methyl-2-oxopentanoate. (2R,3S)-3-Isopropylmalate + NAD+ <=> 4-Methyl-2-oxopentanoate + CO2 + NADH + H+ (R10052, EC 1.1.1.85). Catalysed by 3-isopropylmalate dehydrogenase: leuB.
* L-Aspartate <=> Oxaloacetate. L-Aspartate + 2-Oxoglutarate <=> Oxaloacetate + L-Glutamate (R00355, EC 2.6.1.1). Catalysed by aspartate aminotransferase: H2O77_12600.
* L-Glutamate => L-Glutamine. ATP + L-Glutamate + Ammonia <=> ADP + Orthophosphate + L-Glutamine (R00253, EC 6.3.1.2). Catalysed by glutamine synthetase: H2O77_03305, H2O77_03320, glnA (H2O77_17285).
* L-Glutamine => L-Glutamate. 2 L-Glutamate + NADP+ <=> L-Glutamine + 2-Oxoglutarate + NADPH + H+ (R00114, EC 1.4.1.13). Catalysed by glutamate synthase (NADPH) large chain: gltB (H2O77_15715); glutamate synthase (NADPH) small chain: H2O77_15710.
* L-Threonine <=> Glycine. L-Threonine <=> Glycine + Acetaldehyde (R00751, EC 4.1.2.48). Catalysed by threonine aldolase: H2O77_01515.
* Glycine <=> L-Serine. 5,10-Methylenetetrahydrofolate + Glycine + H2O <=> Tetrahydrofolate + L-Serine (R00945, EC 2.1.2.1). Catalysed by glycine hydroxymethyltransferase: H2O77_02220, H2O77_13315.
* L-Serine => Pyruvate. L-Serine <=> Pyruvate + Ammonia (R00220, EC 4.3.1.17, 4.3.1.19). Catalysed by L-serine dehydratase: H2O77_15370; threonine dehydratase: ilvA, H2O77_13915.
* 2-Oxoglutarate <=> L-Glutamate. L-Alanine + 2-Oxoglutarate <=> Pyruvate + L-Glutamate (R00258, EC 2.6.1.2). Catalysed by alanine-synthesizing transaminase: H2O77_14320.
* (S)-1-Pyrroline-5-carboxylate => L-Proline. L-Proline + NAD+ <=> (S)-1-Pyrroline-5-carboxylate + NADH + H+ (R01248, EC 1.5.1.2). Catalysed by pyrroline-5-carboxylate reductase: H2O77_00865, H2O77_03900.
* O-Phospho-L-serine => L-Cysteine. O-Phospho-L-serine + Hydrogen sulfide <=> L-Cysteine + Orthophosphate (R07274, EC 2.5.1.47). Catalysed by cysteine synthase: cysK.
* L-Phenylalanine => L-Tyrosine. Tetrahydrobiopterin + L-Phenylalanine + Oxygen <=> Dihydrobiopterin + L-Tyrosine + H2O (R01795, EC 1.14.16.1). Catalysed by phenylalanine-4-hydroxylase: H2O77_12590.
* O-Acetyl-L-serine => S-Sulfo-L-cysteine. O-Acetyl-L-serine + Thiosulfate <=> S-Sulfo-L-cysteine + Acetate (R03132, EC 2.5.1.144). Catalysed by S-sulfo-L-cysteine synthase (O-acetyl-L-serine-dependent): cysM (H2O77_04655).
* L-Histidinol => L-Histidine. L-Histidinol + 2 NAD+ + H2O <=> L-Histidine + 2 NADH + 2 H+ (R01158, EC 1.1.1.23). Catalysed by histidinol dehydrogenase: hisD.
* L-Leucine <=> 4-Methyl-2-oxopentanoate. L-Leucine + 2-Oxoglutarate <=> 4-Methyl-2-oxopentanoate + L-Glutamate (R01090, EC 2.6.1.42). Catalysed by branched-chain amino acid aminotransferase: H2O77_01370.

The pathway described above: Biosynthesis of amino acids - Cobetia sp. 4B
KEGG pathway cobb01230
Class: Pathway map

This map presents a modular architecture of the biosynthesis pathways of twenty amino acids, which may be viewed as consisting of the core part and its extensions. The core part is the KEGG module for conversion of three-carbon compounds from glyceraldehyde-3P to pyruvate, together with the pathways around serine and glycine. This KEGG module is the most conserved one in the KEGG MODULE database and is found in almost all the completely sequenced genomes. The extensions are the pathways containing the reaction modules RM001, RM033, RM032, and RM002 for biosynthesis of branched-chain amino acids (left) and basic amino acids (bottom), and the pathways for biosynthesis of histidine and aromatic amino acids (top right). It is interesting to note that the so-called essential amino acids that cannot be synthesized in human and other organisms generally appear in these extensions. Furthermore, the bottom extension of basic amino acids appears to be most divergent containing multiple pathways for lysine biosynthesis and multiple gene sets for arginine biosynthesis.

Modules complete in this genome:
* Valine/isoleucine biosynthesis, pyruvate => valine / 2-oxobutanoate => isoleucine (M00019)
* Serine biosynthesis, glycerate-3P => serine (M00020)
* Cysteine biosynthesis, serine => cysteine (M00021)
* Shikimate pathway, phosphoenolpyruvate + erythrose-4P => chorismate (M00022)
* Tryptophan biosynthesis, chorismate => tryptophan (M00023)
* Histidine biosynthesis, PRPP => histidine (M00026)
* Ectoine biosynthesis, aspartate => ectoine (M00033)
* Citrate cycle, first carbon oxidation, oxaloacetate => 2-oxoglutarate (M00010)
* Glycolysis, core module involving three-carbon compounds (M00002)
* PRPP biosynthesis, ribose-5P => PRPP (M00005)
* Pentose phosphate pathway, non-oxidative phase, fructose-6P => ribose-5P (M00007)
* Proline biosynthesis, glutamate => proline (M00015)
* Lysine biosynthesis, succinyl-DAP pathway, aspartate => lysine (M00016)
* Threonine biosynthesis, aspartate => homoserine => threonine (M00018)
* Isoleucine biosynthesis, threonine => 2-oxobutanoate => isoleucine (M00570)
* Leucine biosynthesis, 2-oxoisovalerate => 2-oxoisocaproate (M00432)
* Arginine biosynthesis, ornithine => arginine (M00844)
